Thiomicrospira_denitrificans_ATCC_33889_SEED_model (yw595/SEED): Formaldehyde assimilation: Ribulose monophosphate pathway
Organism: Sulfurimonas denitrificans DSM 1251
4 reactions and 3 genes.

1. beta-D-Glucose 6-phosphate ketol-isomerase (rxn02380), EC 5.3.1.9
   beta-D-Glucose 6-phosphate <-> D-fructose-6-phosphate  (cytosol)
   Genes: peg.794

2. D-Glucose-6-phosphate ketol-isomerase (rxn00558), EC 5.3.1.9
   D-glucose-6-phosphate <-> D-fructose-6-phosphate  (cytosol)
   Genes: peg.794

3. L-Glutamine:D-fructose-6-phosphate aminotransferase (hexose (rxn00555), EC 2.6.1.16
   L-Glutamine + D-fructose-6-phosphate <-> L-Glutamate + D-Glucosamine phosphate  (cytosol)
   Genes: peg.886

4. D-Fructose-1,6-bisphosphate D-glyceraldehyde-3-phosphate-lyase (rxn00786), EC 4.1.2.13
   D-fructose-1,6-bisphosphate <-> Glycerone-phosphate + Glyceraldehyde3-phosphate  (cytosol)
   Genes: peg.1698

Genes: peg.794, peg.1698, peg.886